thiazole component of thiamine diphosphate biosynthesis I in Ectocarpus
Subsystem of 16bestgem Ectocarpus sp6 SP, a genome-scale metabolic model of Ectocarpus. It holds 3 reactions and 10 genes.

- pyruvate + D-glyceraldehyde 3-phosphate + H+ -> 1-deoxy-D-xylulose 5-phosphate + CO2 in the cytosol. 1-Deoxy-D-xylulose-5-phosphate pyruvate-lyase (carboxylating), encoded by (Ecto_sp6_S_contig10_638_1) or (Ecto_sp6_S_contig90_18339_1) or (Ecto_sp6_S_contig4_11468_1).
- 1-deoxy-D-xylulose 5-phosphate + 2-iminoacetate + a thiocarboxylated-[ThiS sulfur-carrier protein] -> 2-[(2R,5Z)-2-carboxy-4-methylthiazol-5(2H)-ylidene]ethyl phosphate + 2 H2O + a [ThiS sulfur-carrier protein] in the cytosol. thiazole synthase, encoded by Ecto_sp6_S_contig177_5076_1.
- L-cysteine + a [ThiI sulfur-carrier protein]-L-cysteine -> L-alanine + a [ThiI sulfur-carrier protein]-S-sulfanyl-L-cysteine in the cytosol. cysteine:[ThiI sulfur-carrier protein]-L-cysteine sulfurtransferase desulfurase, encoded by (Ecto_sp6_S_contig40_11680_1) or (Ecto_sp6_S_contig47_12748_1) or (Ecto_sp6_S_contig7_16052_1) or (Ecto_sp6_S_contig5_13367_1) or (Ecto_sp6_S_contig2_5828_1) or (Ecto_sp6_S_contig16_4381_1) or (Ecto_sp6_S_contig5_13367_1 and Ecto_sp6_S_contig2_5828_1).

Genes: Ecto_sp6_S_contig10_638_1, Ecto_sp6_S_contig90_18339_1, Ecto_sp6_S_contig4_11468_1, Ecto_sp6_S_contig40_11680_1, Ecto_sp6_S_contig47_12748_1, Ecto_sp6_S_contig7_16052_1, Ecto_sp6_S_contig5_13367_1, Ecto_sp6_S_contig2_5828_1, Ecto_sp6_S_contig16_4381_1, Ecto_sp6_S_contig177_5076_1